Carnitine shuttle (mitochondrial) in Homo sapiens
Subsystem of blankName (saracardoso/Metabolic_Models), a genome-scale metabolic model of Homo sapiens. It holds 112 reactions and 8 genes.

1. MAR00161, EC 2.3.1.7
   CoA + O-butanoylcarnitine <-> butyryl-CoA + L-carnitine  (mitochondria)
   Genes: CRAT or CPT2
   Evidence: PMID 12133002, 4475632, 5810070

2. MAR00160
   L-carnitine [cytosol] + O-butanoylcarnitine [mitochondria] <-> L-carnitine [mitochondria] + O-butanoylcarnitine [cytosol]
   Genes: SLC25A20
   Evidence: PMID 14598172, 18406340, 6361812, 8132483, 1735445, 1988962, 2351134, 2355017, 7892212

3. MAR00162
   L-carnitine [mitochondria] + L-octanoylcarnitine [cytosol] <-> L-carnitine [cytosol] + L-octanoylcarnitine [mitochondria]
   Genes: SLC25A20
   Evidence: PMID 14598172, 18406340, 6361812, 8132483, 1735445, 1988962, 2351134, 2355017, 7892212

4. MAR02596
   L-carnitine [cytosol] + O-propanoylcarnitine [mitochondria] <-> L-carnitine [mitochondria] + O-propanoylcarnitine [cytosol]
   Genes: SLC25A20 or SLC25A29
   Evidence: PMID 14598172, 18406340, 6361812, 8132483, 1735445, 1988962, 2351134, 2355017, 7892212

5. MAR00163, EC 2.3.1.137
   CoA + L-octanoylcarnitine <-> L-carnitine + octanoyl-CoA  (mitochondria)
   Genes: CROT
   Evidence: PMID 1735445, 1988962, 2355017, 6361812, 7892212
   KEGG R03779; MetaNetX MNXR108416, MNXR96425

6. MAR02592
   L-carnitine [mitochondria] + O-acetylcarnitine [cytosol] -> L-carnitine [cytosol] + O-acetylcarnitine [mitochondria]
   Genes: SLC25A20 or SLC25A29
   Evidence: PMID 14598172, 18406340, 6361812, 8132483, 1735445, 1988962, 2351134, 2355017, 7892212
   MetaNetX MNXR96898

7. MAR02603
   dodecanoylcarnitine [mitochondria] + L-carnitine [cytosol] <-> dodecanoylcarnitine [cytosol] + L-carnitine [mitochondria]
   Genes: SLC22A9 or SLC22A1 or SLC25A20 or SLC25A29 or SLC22A4

8. MAR02593, EC 2.3.1.7
   CoA + O-acetylcarnitine <-> acetyl-CoA + L-carnitine  (mitochondria)
   Genes: CRAT or CPT2
   Evidence: PMID 14598172, 2351134, 6361812, 8132483
   KEGG R02396; MetaNetX MNXR96926

9. MAR02598, EC 2.3.1.7
   CoA + O-propanoylcarnitine <-> L-carnitine + propanoyl-CoA  (mitochondria)
   Genes: CRAT or CPT2
   Evidence: PMID 12133002, 4475632, 5810070
   MetaNetX MNXR96409

10. MAR02600
   L-carnitine [mitochondria] + malonyl-carnitin [cytosol] -> L-carnitine [cytosol] + malonyl-carnitin [mitochondria]
   Genes: SLC22A9 or SLC22A1 or SLC25A20 or SLC25A29 or SLC22A4
   Evidence: PMID 14598172, 18406340, 6361812, 8132483, 1735445, 1988962, 2351134, 2355017, 7892212

11. MAR02606
   L-carnitine [cytosol] + tridecanoylcarnitine [mitochondria] <-> L-carnitine [mitochondria] + tridecanoylcarnitine [cytosol]
   Genes: SLC22A9 or SLC22A1 or SLC25A20 or SLC25A29 or SLC22A4

12. MAR02601, EC 2.3.1.7
   CoA + malonyl-carnitin <-> L-carnitine + malonyl-CoA  (mitochondria)
   Genes: CRAT or CPT2
   Evidence: PMID 1735445, 1988962, 2355017, 6361812, 7892212
   KEGG R01923; MetaNetX MNXR105343, MNXR107232

13. MAR02604, EC 2.3.1.7
   CoA + dodecanoylcarnitine <-> lauroyl-CoA + L-carnitine  (mitochondria)
   Genes: CRAT or CPT2

14. MAR02607, EC 2.3.1.7
   CoA + tridecanoylcarnitine <-> L-carnitine + tridecanoyl-CoA  (mitochondria)
   Genes: CRAT or CPT2

15. MAR02609
   L-carnitine [cytosol] + tetradecanoylcarnitine [mitochondria] <-> L-carnitine [mitochondria] + tetradecanoylcarnitine [cytosol]
   Genes: SLC22A9 or SLC22A1 or SLC25A20 or SLC25A29 or SLC22A4

16. MAR02610, EC 2.3.1.7
   CoA + tetradecanoylcarnitine <-> L-carnitine + myristoyl-CoA  (mitochondria)
   Genes: CRAT or CPT2

17. MAR02612
   L-carnitine [cytosol] + tetradecenoylcarnitine(5) [mitochondria] <-> L-carnitine [mitochondria] + tetradecenoylcarnitine(5) [cytosol]
   Genes: SLC22A9 or SLC22A1 or SLC25A20 or SLC25A29 or SLC22A4

18. MAR02613, EC 2.3.1.7
   (9E)-tetradecenoyl-CoA + L-carnitine <-> CoA + tetradecenoylcarnitine(5)  (mitochondria)
   Genes: CRAT or CPT2

19. MAR02616
   L-carnitine [cytosol] + tetradecenoylcarnitine(7) [mitochondria] <-> L-carnitine [mitochondria] + tetradecenoylcarnitine(7) [cytosol]
   Genes: SLC22A9 or SLC22A1 or SLC25A20 or SLC25A29 or SLC22A4

20. MAR02618, EC 2.3.1.7
   (7Z)-tetradecenoyl-CoA + L-carnitine <-> CoA + tetradecenoylcarnitine(7)  (mitochondria)
   Genes: CRAT or CPT2

21. MAR02621
   L-carnitine [cytosol] + tetradecenoylcarnitine(9) [mitochondria] <-> L-carnitine [mitochondria] + tetradecenoylcarnitine(9) [cytosol]
   Genes: SLC22A9 or SLC22A1 or SLC25A20 or SLC25A29 or SLC22A4

22. MAR02622, EC 2.3.1.7
   5-tetradecenoyl-CoA + L-carnitine <-> CoA + tetradecenoylcarnitine(9)  (mitochondria)
   Genes: CRAT or CPT2

23. MAR02625, EC 2.3.1.7
   CoA + pentadecanoylcarnitine <-> L-carnitine + pentadecanoyl-CoA  (mitochondria)
   Genes: CRAT or CPT2

24. MAR02630, EC 2.3.1.7
   CoA + L-palmitoylcarnitine <-> L-carnitine + palmitoyl-CoA  (mitochondria)
   Genes: CRAT or CPT2
   Evidence: PMID 1735445, 1988962, 2355017, 6361812, 7892212, 7711730
   KEGG R01923; MetaNetX MNXR107232, MNXR96384

25. MAR02635, EC 2.3.1.7
   7-hexadecenoyl-CoA + L-carnitine <-> CoA + hexadecenoylcarnitine(9)  (mitochondria)
   Genes: CRAT or CPT2

26. MAR02634
   hexadecenoylcarnitine(9) [mitochondria] + L-carnitine [cytosol] -> hexadecenoylcarnitine(9) [cytosol] + L-carnitine [mitochondria]
   Genes: SLC22A9 or SLC22A1 or SLC25A20 or SLC25A29 or SLC22A4 Closed in the default model.

27. MAR02640, EC 2.3.1.7
   CoA + palmitoleoyl-carnitine <-> L-carnitine + palmitoleoyl-CoA  (mitochondria)
   Genes: CRAT or CPT2
   Evidence: PMID 1735445, 1988962, 2355017, 6361812, 7892212
   KEGG R01923; MetaNetX MNXR107232

28. MAR02646, EC 2.3.1.7
   CoA + heptadecanoylcarnitine <-> heptadecanoyl-CoA + L-carnitine  (mitochondria)
   Genes: CRAT or CPT2

29. MAR02649
   heptadecenoylcarnitine(7) [mitochondria] + L-carnitine [cytosol] <-> heptadecenoylcarnitine(7) [cytosol] + L-carnitine [mitochondria]
   Genes: SLC22A9 or SLC22A1 or SLC25A20 or SLC25A29 or SLC22A4

30. MAR02650, EC 2.3.1.7
   (10Z)-heptadecenoyl-CoA + L-carnitine <-> CoA + heptadecenoylcarnitine(7)  (mitochondria)
   Genes: CRAT or CPT2

31. MAR02652
   heptadecenoylcarnitine(8) [mitochondria] + L-carnitine [cytosol] <-> heptadecenoylcarnitine(8) [cytosol] + L-carnitine [mitochondria]
   Genes: SLC22A9 or SLC22A1 or SLC25A20 or SLC25A29 or SLC22A4

32. MAR02653, EC 2.3.1.7
   9-heptadecenoyl-CoA + L-carnitine <-> CoA + heptadecenoylcarnitine(8)  (mitochondria)
   Genes: CRAT or CPT2

33. MAR02656, EC 2.3.1.7
   CoA + stearoylcarnitine <-> L-carnitine + stearoyl-CoA  (mitochondria)
   Genes: CRAT or CPT2

34. MAR02659, EC 2.3.1.7
   (13Z)-octadecenoyl-CoA + L-carnitine <-> CoA + octadecenoylcarnitine(5)  (mitochondria)
   Genes: CRAT or CPT2

35. MAR02658
   L-carnitine [cytosol] + octadecenoylcarnitine(5) [mitochondria] -> L-carnitine [mitochondria] + octadecenoylcarnitine(5) [cytosol]
   Genes: SLC22A9 or SLC22A1 or SLC25A20 or SLC25A29 or SLC22A4 Closed in the default model.

36. MAR02661
   L-carnitine [cytosol] + octadecenoylcarnitine(7) [mitochondria] <-> L-carnitine [mitochondria] + octadecenoylcarnitine(7) [cytosol]
   Genes: SLC22A9 or SLC22A1 or SLC25A20 or SLC25A29 or SLC22A4

37. MAR02662, EC 2.3.1.7
   CoA + octadecenoylcarnitine(7) <-> cis-vaccenoyl-CoA + L-carnitine  (mitochondria)
   Genes: CRAT or CPT2

38. MAR02664
   L-carnitine [cytosol] + L-oleoylcarnitine [mitochondria] <-> L-carnitine [mitochondria] + L-oleoylcarnitine [cytosol]
   Genes: SLC22A9 or SLC22A1 or SLC25A20 or SLC25A29 or SLC22A4
   Evidence: PMID 14598172, 18406340, 6361812, 8132483, 1735445, 1988962, 2351134, 2355017, 7892212

39. MAR02665, EC 2.3.1.7
   CoA + L-oleoylcarnitine <-> L-carnitine + oleoyl-CoA  (mitochondria)
   Genes: CRAT or CPT2
   Evidence: PMID 1735445, 1988962, 2355017, 6361812, 7892212

40. MAR02667
   (9E)-octadecenoylcarnitine [cytosol] + L-carnitine [mitochondria] -> (9E)-octadecenoylcarnitine [mitochondria] + L-carnitine [cytosol]
   Genes: SLC22A9 or SLC22A1 or SLC25A20 or SLC25A29 or SLC22A4 Closed in the default model.

41. MAR02668, EC 2.3.1.7
   (9E)-octadecenoyl-CoA + L-carnitine <-> (9E)-octadecenoylcarnitine + CoA  (mitochondria)
   Genes: CRAT or CPT2

42. MAR02624
   L-carnitine [cytosol] + pentadecanoylcarnitine [mitochondria] -> L-carnitine [mitochondria] + pentadecanoylcarnitine [cytosol]
   Genes: SLC22A9 or SLC22A1 or SLC25A20 or SLC25A29 or SLC22A4 Closed in the default model.

43. MAR02670
   L-carnitine [cytosol] + octadecenoylcarnitine(11) [mitochondria] <-> L-carnitine [mitochondria] + octadecenoylcarnitine(11) [cytosol]
   Genes: SLC22A9 or SLC22A1 or SLC25A20 or SLC25A29 or SLC22A4

44. MAR02671, EC 2.3.1.7
   (7Z)-octadecenoyl-CoA + L-carnitine <-> CoA + octadecenoylcarnitine(11)  (mitochondria)
   Genes: CRAT or CPT2

45. MAR02673
   (6Z,9Z)-octadecadienoylcarnitine [cytosol] + L-carnitine [mitochondria] -> (6Z,9Z)-octadecadienoylcarnitine [mitochondria] + L-carnitine [cytosol]
   Genes: SLC22A9 or SLC22A1 or SLC25A20 or SLC25A29 or SLC22A4 Closed in the default model.

46. MAR02674, EC 2.3.1.7
   (6Z,9Z)-octadecadienoyl-CoA + L-carnitine <-> (6Z,9Z)-octadecadienoylcarnitine + CoA  (mitochondria)
   Genes: CRAT or CPT2

47. MAR02629
   L-carnitine [cytosol] + L-palmitoylcarnitine [mitochondria] -> L-carnitine [mitochondria] + L-palmitoylcarnitine [cytosol]
   Genes: SLC22A9 or SLC22A1 or SLC25A20 or SLC25A29 or SLC22A4
   Evidence: PMID 14598172, 18406340, 6361812, 8132483, 1735445, 1988962, 2351134, 2355017, 7892212, 9399886 Closed in the default model.

48. MAR02676
   L-carnitine [cytosol] + nonadecanoylcarnitine [mitochondria] <-> L-carnitine [mitochondria] + nonadecanoylcarnitine [cytosol]
   Genes: SLC22A9 or SLC22A1 or SLC25A20 or SLC25A29 or SLC22A4

49. MAR02677, EC 2.3.1.7
   CoA + nonadecanoylcarnitine <-> L-carnitine + nonadecanoyl-CoA  (mitochondria)
   Genes: CRAT or CPT2

50. MAR02680, EC 2.3.1.7
   CoA + eicosanoylcarnitine <-> eicosanoyl-CoA + L-carnitine  (mitochondria)
   Genes: CRAT or CPT2

51. MAR02682
   eicosenoylcarnitine(7) [mitochondria] + L-carnitine [cytosol] <-> eicosenoylcarnitine(7) [cytosol] + L-carnitine [mitochondria]
   Genes: SLC22A9 or SLC22A1 or SLC25A20 or SLC25A29 or SLC22A4

52. MAR02683, EC 2.3.1.7
   (13Z)-eicosenoyl-CoA + L-carnitine <-> CoA + eicosenoylcarnitine(7)  (mitochondria)
   Genes: CRAT or CPT2

53. MAR02685
   eicosenoylcarnitine(9) [mitochondria] + L-carnitine [cytosol] <-> eicosenoylcarnitine(9) [cytosol] + L-carnitine [mitochondria]
   Genes: SLC22A9 or SLC22A1 or SLC25A20 or SLC25A29 or SLC22A4

54. MAR02686, EC 2.3.1.7
   (11Z)-eicosenoyl-CoA + L-carnitine <-> CoA + eicosenoylcarnitine(9)  (mitochondria)
   Genes: CRAT or CPT2

55. MAR02688
   eicosenoylcarnitine(11) [mitochondria] + L-carnitine [cytosol] <-> eicosenoylcarnitine(11) [cytosol] + L-carnitine [mitochondria]
   Genes: SLC22A9 or SLC22A1 or SLC25A20 or SLC25A29 or SLC22A4

56. MAR02689, EC 2.3.1.7
   9-eicosenoyl-CoA + L-carnitine <-> CoA + eicosenoylcarnitine(11)  (mitochondria)
   Genes: CRAT or CPT2

57. MAR02691
   (8Z,11Z)-eicosadienoylcarnitine [cytosol] + L-carnitine [mitochondria] <-> (8Z,11Z)-eicosadienoylcarnitine [mitochondria] + L-carnitine [cytosol]
   Genes: SLC22A9 or SLC22A1 or SLC25A20 or SLC25A29 or SLC22A4

58. MAR02692, EC 2.3.1.7
   (8Z,11Z)-eicosadienoyl-CoA + L-carnitine <-> (8Z,11Z)-eicosadienoylcarnitine + CoA  (mitochondria)
   Genes: CRAT or CPT2

59. MAR02638
   L-carnitine [cytosol] + palmitoleoyl-carnitine [mitochondria] -> L-carnitine [mitochondria] + palmitoleoyl-carnitine [cytosol]
   Genes: SLC22A9 or SLC22A1 or SLC25A20 or SLC25A29 or SLC22A4
   Evidence: PMID 14598172, 18406340, 6361812, 8132483, 1735445, 1988962, 2351134, 2355017, 7892212 Closed in the default model.

60. MAR02695
   (5Z,8Z,11Z)-eicosatrienoylcarnitine [cytosol] + L-carnitine [mitochondria] <-> (5Z,8Z,11Z)-eicosatrienoylcarnitine [mitochondria] + L-carnitine [cytosol]
   Genes: SLC22A9 or SLC22A1 or SLC25A20 or SLC25A29 or SLC22A4

61. MAR02697, EC 2.3.1.7
   (5Z,8Z,11Z)-eicosatrienoyl-CoA + L-carnitine <-> (5Z,8Z,11Z)-eicosatrienoylcarnitine + CoA  (mitochondria)
   Genes: CRAT or CPT2

62. MAR02644
   heptadecanoylcarnitine [mitochondria] + L-carnitine [cytosol] -> heptadecanoylcarnitine [cytosol] + L-carnitine [mitochondria]
   Genes: SLC22A9 or SLC22A1 or SLC25A20 or SLC25A29 or SLC22A4 Closed in the default model.

63. MAR02700
   heneicosanoylcarnitine [mitochondria] + L-carnitine [cytosol] <-> heneicosanoylcarnitine [cytosol] + L-carnitine [mitochondria]
   Genes: SLC22A9 or SLC22A1 or SLC25A20 or SLC25A29 or SLC22A4

64. MAR02701, EC 2.3.1.7
   CoA + heneicosanoylcarnitine <-> heneicosanoyl-CoA + L-carnitine  (mitochondria)
   Genes: CRAT or CPT2

65. MAR02703
   docosanoylcarnitine [mitochondria] + L-carnitine [cytosol] <-> docosanoylcarnitine [cytosol] + L-carnitine [mitochondria]
   Genes: SLC22A9 or SLC22A1 or SLC25A20 or SLC25A29 or SLC22A4

66. MAR02704, EC 2.3.1.7
   CoA + docosanoylcarnitine <-> docosanoyl-CoA + L-carnitine  (mitochondria)
   Genes: CRAT or CPT2

67. MAR02706
   docosenoylcarnitine [mitochondria] + L-carnitine [cytosol] <-> docosenoylcarnitine [cytosol] + L-carnitine [mitochondria]
   Genes: SLC22A9 or SLC22A1 or SLC25A20 or SLC25A29 or SLC22A4

68. MAR02707, EC 2.3.1.7
   (13Z)-docosenoyl-CoA + L-carnitine <-> CoA + docosenoylcarnitine  (mitochondria)
   Genes: CRAT or CPT2

69. MAR02709
   docosenoylcarnitine(11) [mitochondria] + L-carnitine [cytosol] <-> docosenoylcarnitine(11) [cytosol] + L-carnitine [mitochondria]
   Genes: SLC22A9 or SLC22A1 or SLC25A20 or SLC25A29 or SLC22A4

70. MAR02710, EC 2.3.1.7
   (11Z)-docosenoyl-CoA + L-carnitine <-> CoA + docosenoylcarnitine(11)  (mitochondria)
   Genes: CRAT or CPT2

71. MAR02712
   L-carnitine [cytosol] + octadecatrienoylcarnitine [mitochondria] <-> L-carnitine [mitochondria] + octadecatrienoylcarnitine [cytosol]
   Genes: SLC22A9 or SLC22A1 or SLC25A20 or SLC25A29 or SLC22A4

72. MAR02713, EC 2.3.1.7
   CoA + octadecatrienoylcarnitine <-> L-carnitine + linolenoyl-CoA  (mitochondria)
   Genes: CRAT or CPT2

73. MAR02715
   (6Z,9Z,12Z,15Z)-octadecatetraenoylcarnitine [cytosol] + L-carnitine [mitochondria] <-> (6Z,9Z,12Z,15Z)-octadecatetraenoylcarnitine [mitochondria] + L-carnitine [cytosol]
   Genes: SLC22A9 or SLC22A1 or SLC25A20 or SLC25A29 or SLC22A4

74. MAR02716, EC 2.3.1.7
   (6Z,9Z,12Z,15Z)-octadecatetraenoyl-CoA + L-carnitine <-> (6Z,9Z,12Z,15Z)-octadecatetraenoylcarnitine + CoA  (mitochondria)
   Genes: CRAT or CPT2

75. MAR02655
   L-carnitine [cytosol] + stearoylcarnitine [mitochondria] -> L-carnitine [mitochondria] + stearoylcarnitine [cytosol]
   Genes: SLC22A9 or SLC22A1 or SLC25A20 or SLC25A29 or SLC22A4 Closed in the default model.

76. MAR02718
   (8Z,11Z,14Z,17Z)-eicosatetraenoylcarnitine [cytosol] + L-carnitine [mitochondria] -> (8Z,11Z,14Z,17Z)-eicosatetraenoylcarnitine [mitochondria] + L-carnitine [cytosol]
   Genes: SLC22A9 or SLC22A1 or SLC25A20 or SLC25A29 or SLC22A4 Closed in the default model.

77. MAR02719, EC 2.3.1.7
   (8Z,11Z,14Z,17Z)-eicosatetraenoyl-CoA + L-carnitine <-> (8Z,11Z,14Z,17Z)-eicosatetraenoylcarnitine + CoA  (mitochondria)
   Genes: CRAT or CPT2

78. MAR02679
   eicosanoylcarnitine [mitochondria] + L-carnitine [cytosol] -> eicosanoylcarnitine [cytosol] + L-carnitine [mitochondria]
   Genes: SLC22A9 or SLC22A1 or SLC25A20 or SLC25A29 or SLC22A4 Closed in the default model.

79. MAR02722
   (5Z,8Z,11Z,14Z,17Z)-eicosapentaenoylcarnitine [cytosol] + L-carnitine [mitochondria] -> (5Z,8Z,11Z,14Z,17Z)-eicosapentaenoylcarnitine [mitochondria] + L-carnitine [cytosol]
   Genes: SLC22A9 or SLC22A1 or SLC25A20 or SLC25A29 or SLC22A4 Closed in the default model.

80. MAR02724, EC 2.3.1.7
   (5Z,8Z,11Z,14Z,17Z)-eicosapentaenoyl-CoA + L-carnitine <-> (5Z,8Z,11Z,14Z,17Z)-eicosapentaenoylcarnitine + CoA  (mitochondria)
   Genes: CRAT or CPT2

81. MAR02727
   (7Z,10Z,13Z,16Z,19Z)-docosapentaenoylcarnitine [cytosol] + L-carnitine [mitochondria] <-> (7Z,10Z,13Z,16Z,19Z)-docosapentaenoylcarnitine [mitochondria] + L-carnitine [cytosol]
   Genes: SLC22A9 or SLC22A1 or SLC25A20 or SLC25A29 or SLC22A4

82. MAR02729, EC 2.3.1.7
   (7Z,10Z,13Z,16Z,19Z)-docosapentaenoyl-CoA + L-carnitine <-> (7Z,10Z,13Z,16Z,19Z)-docosapentaenoylcarnitine + CoA  (mitochondria)
   Genes: CRAT or CPT2

83. MAR02731
   docosahexaenoylcarnitine [mitochondria] + L-carnitine [cytosol] -> docosahexaenoylcarnitine [cytosol] + L-carnitine [mitochondria]
   Genes: SLC22A9 or SLC22A1 or SLC25A20 or SLC25A29 or SLC22A4 Closed in the default model.

84. MAR02732, EC 2.3.1.7
   (4Z,7Z,10Z,13Z,16Z,19Z)-docosahexaenoyl-CoA + L-carnitine <-> CoA + docosahexaenoylcarnitine  (mitochondria)
   Genes: CRAT or CPT2

85. MAR02734
   (11Z,14Z,17Z)-eicosatrienoylcarnitine [cytosol] + L-carnitine [mitochondria] <-> (11Z,14Z,17Z)-eicosatrienoylcarnitine [mitochondria] + L-carnitine [cytosol]
   Genes: SLC22A9 or SLC22A1 or SLC25A20 or SLC25A29 or SLC22A4

86. MAR02735, EC 2.3.1.7
   (11Z,14Z,17Z)-eicosatrienoyl-CoA + L-carnitine <-> (11Z,14Z,17Z)-eicosatrienoylcarnitine + CoA  (mitochondria)
   Genes: CRAT or CPT2

87. MAR02737
   13,16,19-docosatrienoylcarnitine [cytosol] + L-carnitine [mitochondria] <-> 13,16,19-docosatrienoylcarnitine [mitochondria] + L-carnitine [cytosol]
   Genes: SLC22A9 or SLC22A1 or SLC25A20 or SLC25A29 or SLC22A4

88. MAR02738, EC 2.3.1.7
   13,16,19-docosatrienoyl-CoA + L-carnitine <-> 13,16,19-docosatrienoylcarnitine + CoA  (mitochondria)
   Genes: CRAT or CPT2

89. MAR02740
   10,13,16,19-docosatetraenoylcarnitine [cytosol] + L-carnitine [mitochondria] <-> 10,13,16,19-docosatetraenoylcarnitine [mitochondria] + L-carnitine [cytosol]
   Genes: SLC22A9 or SLC22A1 or SLC25A20 or SLC25A29 or SLC22A4

90. MAR02741, EC 2.3.1.7
   10,13,16,19-docosatetraenoyl-CoA + L-carnitine <-> 10,13,16,19-docosatetraenoylcarnitine + CoA  (mitochondria)
   Genes: CRAT or CPT2

91. MAR02744
   L-carnitine [cytosol] + linoleic-carnitine [mitochondria] -> L-carnitine [mitochondria] + linoleic-carnitine [cytosol]
   Genes: SLC22A9 or SLC22A1 or SLC25A20 or SLC25A29 or SLC22A4 Closed in the default model.

92. MAR02750, EC 2.3.1.7
   CoA + gamma-linolenoylcarnitine <-> gamma-linolenoyl-CoA + L-carnitine  (mitochondria)
   Genes: CRAT or CPT2

93. MAR02754, EC 2.3.1.7
   CoA + eicosatrienoylcarnitine <-> dihomo-gamma-linolenoyl-CoA + L-carnitine  (mitochondria)
   Genes: CRAT or CPT2

94. MAR02758, EC 2.3.1.7
   arachidonyl-carnitine + CoA <-> arachidonyl-CoA + L-carnitine  (mitochondria)
   Genes: CRAT or CPT2
   KEGG R01923

95. MAR02761, EC 2.3.1.7
   (7Z,10Z,13Z,16Z)-docosatetraenoyl-CoA + L-carnitine <-> CoA + ocosatetraenoylcarnitine  (mitochondria)
   Genes: CRAT or CPT2

96. MAR02760
   L-carnitine [cytosol] + ocosatetraenoylcarnitine [mitochondria] -> L-carnitine [mitochondria] + ocosatetraenoylcarnitine [cytosol]
   Genes: SLC22A9 or SLC22A1 or SLC25A20 or SLC25A29 or SLC22A4 Closed in the default model.

97. MAR02764
   (4Z,7Z,10Z,13Z,16Z)-docosapentaenoylcarnitine [cytosol] + L-carnitine [mitochondria] -> (4Z,7Z,10Z,13Z,16Z)-docosapentaenoylcarnitine [mitochondria] + L-carnitine [cytosol]
   Genes: SLC22A9 or SLC22A1 or SLC25A20 or SLC25A29 or SLC22A4 Closed in the default model.

98. MAR02766, EC 2.3.1.7
   (4Z,7Z,10Z,13Z,16Z)-docosapentaenoyl-CoA + L-carnitine <-> (4Z,7Z,10Z,13Z,16Z)-docosapentaenoylcarnitine + CoA  (mitochondria)
   Genes: CRAT or CPT2

99. MAR02748
   gamma-linolenoylcarnitine [mitochondria] + L-carnitine [cytosol] -> gamma-linolenoylcarnitine [cytosol] + L-carnitine [mitochondria]
   Genes: SLC22A9 or SLC22A1 or SLC25A20 or SLC25A29 or SLC22A4 Closed in the default model.

100. MAR02769
   eicosadienoylcarnitine [mitochondria] + L-carnitine [cytosol] <-> eicosadienoylcarnitine [cytosol] + L-carnitine [mitochondria]
   Genes: SLC22A9 or SLC22A1 or SLC25A20 or SLC25A29 or SLC22A4

101. MAR02770, EC 2.3.1.7
   (11Z,14Z)-eicosadienoyl-CoA + L-carnitine <-> CoA + eicosadienoylcarnitine  (mitochondria)
   Genes: CRAT or CPT2

102. MAR02772
   (13Z,16Z)-docosadienoylcarnitine [cytosol] + L-carnitine [mitochondria] <-> (13Z,16Z)-docosadienoylcarnitine [mitochondria] + L-carnitine [cytosol]
   Genes: SLC22A9 or SLC22A1 or SLC25A20 or SLC25A29 or SLC22A4

103. MAR02773, EC 2.3.1.7
   (13Z,16Z)-docosadienoyl-CoA + L-carnitine <-> (13Z,16Z)-docosadienoylcarnitine + CoA + H+  (mitochondria)
   Genes: CRAT or CPT2

104. MAR02753
   eicosatrienoylcarnitine [mitochondria] + L-carnitine [cytosol] -> eicosatrienoylcarnitine [cytosol] + L-carnitine [mitochondria]
   Genes: SLC22A9 or SLC22A1 or SLC25A20 or SLC25A29 or SLC22A4 Closed in the default model.

105. MAR02775
   10,13,16-docosatrienoylcarnitine [cytosol] + L-carnitine [mitochondria] <-> 10,13,16-docosatrienoylcarnitine [mitochondria] + L-carnitine [cytosol]
   Genes: SLC22A9 or SLC22A1 or SLC25A20 or SLC25A29 or SLC22A4

106. MAR02776, EC 2.3.1.7
   10,13,16-docosatrienoyl-CoA + L-carnitine <-> 10,13,16-docosatrienoylcarnitine + CoA  (mitochondria)
   Genes: CRAT or CPT2

107. MAR02757
   arachidonyl-carnitine [mitochondria] + L-carnitine [cytosol] -> arachidonyl-carnitine [cytosol] + L-carnitine [mitochondria]
   Genes: SLC22A9 or SLC22A1 or SLC25A20 or SLC25A29 or SLC22A4 Closed in the default model.

108. MAR03519
   4(R),8-dimethyl-nonanoyl-CoA + L-carnitine <-> 4,8-dimethylnonanoylcarnitine + CoA  (mitochondria)
   MetaNetX MNXR96377

109. MAR03520
   4,8-dimethylnonanoylcarnitine [cytosol] + L-carnitine [mitochondria] -> 4,8-dimethylnonanoylcarnitine [mitochondria] + L-carnitine [cytosol]
   MetaNetX MNXR97625 Closed in the default model.

110. MAR08417
   2(S),6-dimethyl-heptanoyl-CoA + L-carnitine -> 2,6-dimethylheptanoyl-carnitine + CoA  (mitochondria)
   MetaNetX MNXR97521 Closed in the default model.

111. MAR08418
   2,6-dimethylheptanoyl-carnitine [cytosol] + L-carnitine [mitochondria] -> 2,6-dimethylheptanoyl-carnitine [mitochondria] + L-carnitine [cytosol]
   MetaNetX MNXR96377 Closed in the default model.

112. MAR02745, EC 2.3.1.7
   CoA + linoleic-carnitine -> L-carnitine + linoleoyl-CoA  (mitochondria)
   Genes: CRAT or CPT2

Genes: SLC25A20, CRAT, CPT2, CROT, SLC25A29, SLC22A9, SLC22A1, SLC22A4